Pathway: Pyrimidine metabolism - Acinetobacter baumannii AB030
KEGG pathway abau00240
Organism: Acinetobacter baumannii AB030 (Prokaryotes > Bacteria > other Gammaproteobacteria > Acinetobacter)
Derived from the reference map by orthology, which does not show that the pathway is active here.
Class: Metabolism > Nucleotide metabolism

Pyrimidine deoxyribonucleotide biosynthesis, UDP => dTTP (module M00938, complete in this genome)
1) UDP => dUDP. dUDP + Thioredoxin disulfide + H2O <=> Thioredoxin + UDP (R02018, EC 1.17.4.1). Catalysed by ribonucleoside-diphosphate reductase alpha chain: IX87_18015; ribonucleoside-diphosphate reductase beta chain: IX87_18005.
2) dUDP <=> dUTP. ATP + dUDP <=> ADP + dUTP (R02331, EC 2.7.4.6). Catalysed by nucleoside-diphosphate kinase: IX87_17090.
3) dUTP => dUMP. dUTP + H2O <=> dUMP + Diphosphate (R02100, EC 3.6.1.23). Catalysed by dUTP diphosphatase: IX87_01725.
4) dUMP => dTMP. dUMP + 5,10-Methylenetetrahydrofolate <=> Dihydrofolate + dTMP (R02101, EC 2.1.1.45). Catalysed by thymidylate synthase: IX87_16890.
5) dTMP => dTDP. ATP + dTMP <=> ADP + dTDP (R02094, EC 2.7.4.9). Catalysed by dTMP kinase: IX87_09310.
6) dTDP <=> dTTP. ATP + dTDP <=> ADP + dTTP (R02093, EC 2.7.4.6). Catalysed by nucleoside-diphosphate kinase: IX87_17090.

Pyrimidine ribonucleotide biosynthesis, UMP => UDP/UTP,CDP/CTP (module M00052, complete in this genome)
1) UMP <=> UDP. ATP + UMP <=> ADP + UDP (R00158, EC 2.7.4.22). Catalysed by uridylate kinase: IX87_21670.
2) UDP <=> UTP. ATP + UDP <=> ADP + UTP (R00156, EC 2.7.4.6). Catalysed by nucleoside-diphosphate kinase: IX87_17090.
3) UTP => CTP. ATP + UTP + Ammonia <=> ADP + Orthophosphate + CTP (R00571, EC 6.3.4.2). Catalysed by CTP synthase: pyrG (IX87_20950). Alternatively: ATP + UTP + L-Glutamine + H2O <=> ADP + Orthophosphate + CTP + L-Glutamate (R00573, EC 6.3.4.2). Catalysed by CTP synthase: pyrG.
4) CTP <=> CDP. ATP + CDP <=> ADP + CTP (R00570, EC 2.7.4.6). Catalysed by nucleoside-diphosphate kinase: IX87_17090.

Deoxyribonucleotide biosynthesis, ADP/GDP/CDP/UDP => dATP/dGTP/dCTP/dUTP (module M00053, complete in this genome)
1) ADP => dADP. dADP + Thioredoxin disulfide + H2O <=> Thioredoxin + ADP (R02017, EC 1.17.4.1). Catalysed by ribonucleoside-diphosphate reductase alpha chain: IX87_18015; ribonucleoside-diphosphate reductase beta chain: IX87_18005.
2) dADP => dATP. ATP + dADP <=> ADP + dATP (R01137, EC 2.7.4.6). Catalysed by nucleoside-diphosphate kinase: IX87_17090.
3) New starting compound: GDP => dGDP. dGDP + Thioredoxin disulfide + H2O <=> GDP + Thioredoxin (R02019, EC 1.17.4.1). Catalysed by ribonucleoside-diphosphate reductase alpha chain: IX87_18015; ribonucleoside-diphosphate reductase beta chain: IX87_18005.
4) dGDP => dGTP. ATP + dGDP <=> ADP + dGTP (R01857, EC 2.7.4.6). Catalysed by nucleoside-diphosphate kinase: IX87_17090.
5) New starting compound: CDP => dCDP. dCDP + Thioredoxin disulfide + H2O <=> Thioredoxin + CDP (R02024, EC 1.17.4.1). Catalysed by ribonucleoside-diphosphate reductase alpha chain: IX87_18015; ribonucleoside-diphosphate reductase beta chain: IX87_18005.
6) dCDP <=> dCTP. ATP + dCDP <=> ADP + dCTP (R02326, EC 2.7.4.6). Catalysed by nucleoside-diphosphate kinase: IX87_17090.
7) New starting compound: UDP => dUDP. Reaction R02018 (IX87_18015, IX87_18005), as in step 1 of module M00938.
8) dUDP <=> dUTP. Reaction R02331 (IX87_17090), as in step 2 of module M00938.

De novo pyrimidine biosynthesis, glutamine (+ PRPP) => UMP (module M00051, partly present)
1) L-Glutamine => Carbamoyl phosphate. 2 ATP + L-Glutamine + HCO3- + H2O <=> 2 ADP + Orthophosphate + L-Glutamate + Carbamoyl phosphate (R00575, EC 6.3.5.5). Catalysed by carbamoyl-phosphate synthase large subunit: carB (IX87_09990); carbamoyl-phosphate synthase small subunit: IX87_09985.
2) Carbamoyl phosphate => N-Carbamoyl-L-aspartate. Carbamoyl phosphate + L-Aspartate <=> Orthophosphate + N-Carbamoyl-L-aspartate (R01397, EC 2.1.3.2). Catalysed by aspartate carbamoyltransferase catalytic subunit: IX87_04685.
3) N-Carbamoyl-L-aspartate <=> (S)-Dihydroorotate. (S)-Dihydroorotate + H2O <=> N-Carbamoyl-L-aspartate (R01993, EC 3.5.2.3). Catalysed by dihydroorotase: IX87_04680, IX87_05625.
4) (S)-Dihydroorotate <=> Orotate. (S)-Dihydroorotate + Quinone <=> Orotate + Hydroquinone (R01868, EC 1.3.5.2). Catalysed by dihydroorotate dehydrogenase: IX87_07380.
5) Orotate + 5-Phospho-alpha-D-ribose 1-diphosphate <=> Orotidine 5'-phosphate. Orotidine 5'-phosphate + Diphosphate <=> Orotate + 5-Phospho-alpha-D-ribose 1-diphosphate (R01870, EC 2.4.2.10). Catalysed by orotate phosphoribosyltransferase: pyrE (IX87_13755).
6) Orotidine 5'-phosphate => UMP. Orotidine 5'-phosphate <=> UMP + CO2 (R00965, EC 4.1.1.23). Catalysed by orotidine-5'-phosphate decarboxylase: IX87_02245.

Further reactions
* Uracil => (Z)-3-Ureidoacrylate peracid. Uracil + Reduced FMN + Oxygen <=> (Z)-3-Ureidoacrylate peracid + FMN (R09936, EC 1.14.99.46). Catalysed by flavin reductase: IX87_17940.
* Aminoacrylate => 3-Oxopropanoate. Aminoacrylate + H2O <=> 3-Oxopropanoate + Ammonia (R09983, EC 3.5.1.-). Catalysed by aminoacrylate hydrolase: IX87_20075.
* 3-Oxopropanoate => 3-Hydroxypropanoate. 3-Hydroxypropanoate + NADP+ <=> 3-Oxopropanoate + NADPH + H+ (R09289, EC 1.1.1.-). Catalysed by 3-hydroxy acid dehydrogenase / malonic semialdehyde reductase: IX87_09240.
* Uracil => UMP. UMP + Diphosphate <=> Uracil + 5-Phospho-alpha-D-ribose 1-diphosphate (R00966, EC 2.4.2.9). Catalysed by uracil phosphoribosyltransferase: upp (IX87_18140).
* UMP => Uridine. UMP + H2O <=> Uridine + Orthophosphate (R00963, EC 3.1.3.5). Catalysed by 5'-nucleotidase: IX87_19710; 5'/3'-nucleotidase: IX87_08825.
* Uridine <=> Uracil. Uridine + Orthophosphate <=> Uracil + alpha-D-Ribose 1-phosphate (R01876, EC 2.4.2.2). Catalysed by purine/pyrimidine-nucleoside phosphorylase: IX87_16175.
* dUMP => dUDP. ATP + dUMP <=> ADP + dUDP (R02098, EC 2.7.4.9). Catalysed by dTMP kinase: IX87_09310.
* dUMP => Deoxyuridine. dUMP + H2O <=> Deoxyuridine + Orthophosphate (R02102, EC 3.1.3.5). Catalysed by 5'-nucleotidase: IX87_19710; 5'/3'-nucleotidase: IX87_08825.
* dTMP => Thymidine. dTMP + H2O <=> Thymidine + Orthophosphate (R01569, EC 3.1.3.5). Catalysed by 5'-nucleotidase: IX87_19710; 5'/3'-nucleotidase: IX87_08825.
* Thymidine <=> Thymine + 2-Deoxy-D-ribose 1-phosphate. Thymidine + Orthophosphate <=> Thymine + 2-Deoxy-D-ribose 1-phosphate (R01570, EC 2.4.2.2). Catalysed by purine/pyrimidine-nucleoside phosphorylase: IX87_16175.
* dTTP => dTMP. dTTP + H2O <=> dTMP + Diphosphate (R11323, EC 3.6.1.9, 3.6.1.-). Catalysed by nucleoside triphosphate diphosphatase: IX87_17400; nucleoside triphosphate pyrophosphatase: IX87_10740.
* UTP => UMP. UTP + H2O <=> UMP + Diphosphate (R00662, EC 3.6.1.9, 3.6.1.-). Catalysed by nucleoside triphosphate diphosphatase: IX87_17400; nucleoside triphosphate pyrophosphatase: IX87_10740.
* CTP => CMP. CTP + H2O <=> CMP + Diphosphate (R00515, EC 3.6.1.9, 3.6.1.-). Catalysed by nucleoside triphosphate diphosphatase: IX87_17400; nucleoside triphosphate pyrophosphatase: IX87_10740.
* Cytosine <=> Cytidine. Cytidine + Orthophosphate <=> Cytosine + alpha-D-Ribose 1-phosphate (R02296, EC 2.4.2.2). Catalysed by purine/pyrimidine-nucleoside phosphorylase: IX87_16175.
* CMP => Cytidine. CMP + H2O <=> Cytidine + Orthophosphate (R00511, EC 3.1.3.5). Catalysed by 5'-nucleotidase: IX87_19710; 5'/3'-nucleotidase: IX87_08825.
* CMP <=> CDP. ATP + CMP <=> ADP + CDP (R00512, EC 2.7.4.25). Catalysed by CMP/dCMP kinase: IX87_02265.
* dCMP => Deoxycytidine. dCMP + H2O <=> Deoxycytidine + Orthophosphate (R01664, EC 3.1.3.5). Catalysed by 5'-nucleotidase: IX87_19710; 5'/3'-nucleotidase: IX87_08825.
* dCMP <=> dCDP. ATP + dCMP <=> ADP + dCDP (R01665, EC 2.7.4.25). Catalysed by CMP/dCMP kinase: IX87_02265.
* 2'-Deoxy-5-hydroxymethylcytidine-5'-diphosphate => 2'-Deoxy-5-hydroxymethylcytidine-5'-triphosphate. 2'-Deoxy-5-hydroxymethylcytidine-5'-diphosphate + ATP <=> 2'-Deoxy-5-hydroxymethylcytidine-5'-triphosphate + ADP (R00139, EC 2.7.4.6). Catalysed by nucleoside-diphosphate kinase: IX87_17090.
* dCTP => dUTP. dCTP + H2O <=> dUTP + Ammonia (R02325, EC 3.5.4.13). Catalysed by dCTP deaminase: dcd (IX87_18245).
* 3'-UMP => Uridine. 3'-UMP + H2O <=> Uridine + Orthophosphate (R01877, EC 3.1.3.6). Catalysed by 5'/3'-nucleotidase: IX87_08825.
* 3'-CMP => Cytidine. 3'-CMP + H2O <=> Cytidine + Orthophosphate (R02370, EC 3.1.3.6). Catalysed by 5'/3'-nucleotidase: IX87_08825.

Modules complete in this genome
* Pyrimidine ribonucleotide biosynthesis, UMP => UDP/UTP,CDP/CTP (M00052)
* Deoxyribonucleotide biosynthesis, ADP/GDP/CDP/UDP => dATP/dGTP/dCTP/dUTP (M00053)
* Pyrimidine deoxyribonucleotide biosynthesis, UDP => dTTP (M00938)
